A KEGG organism pathway
Organism: Listeria monocytogenes SLCC2479 (serotype 3c) (Prokaryotes > Bacteria > Bacilli > Listeria)
The steps and any description are KEGG's general ones. This genome's genes are matched to them by orthology.

Reactions:
Malonyl-CoA + Acyl-carrier protein => Malonyl-[acyl-carrier protein]. Malonyl-CoA + Acyl-carrier protein <=> CoA + Malonyl-[acyl-carrier protein] (R01626, EC 2.3.1.39). Catalysed by [acyl-carrier-protein] S-malonyltransferase: fabD (LMOSLCC2479_1872).
Apo-[acyl-carrier protein] => Acyl-carrier protein. CoA + Apo-[acyl-carrier protein] <=> Adenosine 3',5'-bisphosphate + Acyl-carrier protein (R01625, EC 2.7.8.7). Catalysed by holo-[acyl-carrier protein] synthase: acpS (LMOSLCC2479_0895).

Other genes on the map:
acpA (LMOSLCC2479_1870): acyl carrier protein [K02078]

The pathway described above: Mycolic acid biosynthesis - Listeria monocytogenes SLCC2479 (serotype 3c)
KEGG pathway lmoy00074
Class: Metabolism > Lipid metabolism
